Nucleotide interconversion in Capnocytophaga sputigena ATCC 33612
Subsystem of AGORA 1.03 Capnocytophaga sputigena ATCC 33612, a genome-scale metabolic model of Capnocytophaga sputigena ATCC 33612. It holds 64 reactions and 29 genes.

1. deoxycytidine kinase (ADAD)
   ATP + Deoxycytidine <-> ADP + dCMP + H+  (cytosol)

2. Cytidylate Kinase (dCMP) (CYTK2), EC 2.7.4.13, 2.7.4.14, 2.7.4.25
   ATP + dCMP <-> ADP + dCDP  (cytosol)
   Genes: g.2243.peg.675

3. adenylate kinase (dCTP) (ADK8)
   AMP + dCTP <-> ADP + dCDP  (cytosol)
   Genes: 553177.6.peg.298

4. Nucleoside-Diphosphate Kinase (ATP:dCDP) (NDPK7), EC 2.7.4.6
   ATP + dCDP <-> ADP + dCTP  (cytosol)
   Genes: g.2243.peg.748

5. Adenylate Kinase (ADK1), EC 2.7.4.3
   AMP + ATP <-> 2 ADP  (cytosol)
   Genes: 553177.6.peg.298

6. Adentylate Kinase (GTP) (ADK3), EC 2.7.4.10, 2.7.4.4
   AMP + GTP <-> ADP + GDP  (cytosol)
   Genes: 553177.6.peg.298

7. ADPribose Diphosphatase (ADPRDP), EC 3.6.1.13
   ADPribose + H2O -> AMP + 2 H+ + alpha-D-Ribose 5-phosphate  (cytosol)

8. Adenylosuccinate Synthase (ADSS), EC 6.3.4.4
   L-aspartate(1-) + GTP + IMP -> N6-(1,2-Dicarboxyethyl)-AMP + GDP + 2 H+ + phosphate  (cytosol)
   Genes: 553177.6.peg.249

9. 3, 5-Bisphosphate Nucleotidase (BPNT), EC 3.1.3.7, 3.1.3.97
   H2O + adenosine 3,5-bismonophosphate(4-) -> AMP + phosphate  (cytosol)

10. ATPcytidine 5-Phosphotransferase (CYTDK1), EC 2.7.1.213, 2.7.1.48
   ATP + Cytidine -> ADP + CMP + H+  (cytosol)
   Genes: g.2243.peg.2611

11. cytidine kinase (GTP) (CYTDK2), EC 2.7.1.213, 2.7.1.48
   Cytidine + GTP -> CMP + GDP + H+  (cytosol)
   Genes: g.2243.peg.2611

12. Cytidylate Kinase (CMP) (CYTK1), EC 2.7.4.14, 2.7.4.25
   ATP + CMP <-> ADP + CDP  (cytosol)
   Genes: g.2243.peg.675

13. adenylate kinase (CTP) (ADK5)
   AMP + CTP <-> ADP + CDP  (cytosol)
   Genes: 553177.6.peg.298

14. Nucleoside-Diphosphate Kinase (ATP:CDP) (NDPK3), EC 2.7.4.6
   ATP + CDP <-> ADP + CTP  (cytosol)
   Genes: g.2243.peg.748

15. ribonucleoside-triphosphate reductase (CTP) (RNTR3), EC 1.17.4.2
   CTP + Reduced thioredoxin -> dCTP + H2O + Oxidized thioredoxin  (cytosol)
   Genes: g.2243.peg.176

16. Ribonucleoside-Diphosphate Reductase (CDP) (RNDR3), EC 1.17.4.1
   CDP + Reduced thioredoxin -> dCDP + H2O + Oxidized thioredoxin  (cytosol)
   Genes: g.2243.peg.2121 or g.2243.peg.1022

17. Deoxyuridine Kinase (ATP:Deoxyuridine) (DURIK1), EC 2.7.1.145, 2.7.1.21
   ATP + Deoxyuridine -> ADP + dUMP + H+  (cytosol)
   Genes: g.2243.peg.970

18. Thymidylate Synthase (TMDS), EC 2.1.1.45
   dUMP + 5,10-Methylenetetrahydrofolate -> 7,8-Dihydrofolate + dTMP  (cytosol)
   Genes: g.2243.peg.2051

19. DTMP Kinase (DTMPK), EC 2.7.4.12, 2.7.4.13, 2.7.4.9
   ATP + dTMP -> ADP + dTDP  (cytosol)

20. adenylate kinase (dTTP) (ADK10)
   AMP + dTTP <-> ADP + dTDP  (cytosol)
   Genes: 553177.6.peg.298

21. Nucleoside-Diphosphate Kinase (ATP:dTDP) (NDPK4), EC 2.7.4.6
   ATP + dTDP <-> ADP + dTTP  (cytosol)
   Genes: g.2243.peg.748

22. ATP:dUMP Phosphotransferase (URIDK3)
   ATP + dUMP <-> ADP + dUDP  (cytosol)
   Genes: g.2243.peg.2346

23. adenylate kinase (dUTP) (ADK11)
   AMP + dUTP <-> ADP + dUDP  (cytosol)
   Genes: 553177.6.peg.298

24. Nucleoside-Diphosphate Kinase (ATP:dUDP) (NDPK6), EC 2.7.4.6
   ATP + dUDP <-> ADP + dUTP  (cytosol)
   Genes: g.2243.peg.748

25. Deoxyuridine Phosphorylase (DURIPP), EC 2.4.2.1, 2.4.2.2, 2.4.2.3
   Deoxyuridine + phosphate <-> 2-Deoxy-D-ribose 1-phosphate + uracil  (cytosol)
   Genes: g.2243.peg.1529 or g.2243.peg.2572

26. IMP Dehydrogenase (IMPD), EC 1.1.1.205
   H2O + IMP + NAD+ -> H+ + NADH + Xanthosine 5-phosphate  (cytosol)
   Genes: 553177.6.peg.1000

27. GMP Synthase (GMPS2), EC 6.3.5.2
   ATP + L-glutamine + H2O + Xanthosine 5-phosphate -> AMP + L-glutamate(1-) + GMP + 2 H+ + Diphosphate  (cytosol)
   Genes: 553177.6.peg.812

28. Guanylate Kinase (GMP:ATP) (GK1), EC 2.7.4.8
   ATP + GMP <-> ADP + GDP  (cytosol)
   Genes: g.2243.peg.2346 or g.2243.peg.2346

29. guanylate kinase (GMPdATP) (GK2), EC 2.7.4.8
   dATP + GMP <-> dADP + GDP  (cytosol)
   Genes: g.2243.peg.2346

30. adenylate kinase (dATP) (ADK7)
   AMP + dATP <-> ADP + dADP  (cytosol)
   Genes: 553177.6.peg.298

31. Nucleoside-Diphosphate Kinase (ATP:dADP) (NDPK8), EC 2.7.4.6
   ATP + dADP <-> ADP + dATP  (cytosol)
   Genes: g.2243.peg.748

32. ATP:AMP Phosphotransferase Ec:2.7.4.11 (r0345)
   ATP + dAMP(2-) <-> ADP + dADP  (cytosol)
   Genes: g.2243.peg.1437

33. 5-Nucleotidase (GMP) (NTD9), EC 3.1.3.5
   GMP + H2O -> Guanosine + phosphate  (cytosol)
   Genes: g.2243.peg.1005 or g.2243.peg.1161

34. 5-Nucleotidase (XMP) (NTD10), EC 3.1.3.5
   H2O + Xanthosine 5-phosphate -> phosphate + xanthosine  (cytosol)
   Genes: g.2243.peg.1005 or g.2243.peg.1161

35. Purine-Nucleoside Phosphorylase (Xanthosine) (PUNP7), EC 2.4.2.-, 2.4.2.1
   phosphate + xanthosine <-> alpha-D-Ribose 1-phosphate + Xanthine  (cytosol)
   Genes: g.2243.peg.2572 or g.2243.peg.1529

36. Purine-Nucleoside Phosphorylase (Adenosine) (PUNP1), EC 2.4.2.1
   Adenosine + phosphate <-> Adenine + alpha-D-Ribose 1-phosphate  (cytosol)
   Genes: g.2243.peg.2572 or g.2243.peg.1529

37. Nucleoside-Diphosphate Kinase (ATP:GDP) (NDPK1), EC 2.7.4.6
   ATP + GDP <-> ADP + GTP  (cytosol)
   Genes: g.2243.peg.748

38. Nucleoside-Diphosphate Kinase (ATP:UDP) (NDPK2), EC 2.7.4.6
   ATP + UDP <-> ADP + UTP  (cytosol)
   Genes: 553177.6.peg.1295

39. CTP Synthase (NH3) (CTPS1), EC 6.3.4.2
   ATP + Ammonium + UTP -> ADP + CTP + 2 H+ + phosphate  (cytosol)
   Genes: g.2243.peg.2085

40. UTPcytidine 5-phosphotransferase (CYTDK4)
   Cytidine + UTP -> CMP + H+ + UDP  (cytosol)
   Genes: g.2243.peg.2611

41. ribonucleoside-triphosphate reductase (UTP) (RNTR4), EC 1.17.4.2
   Reduced thioredoxin + UTP -> dUTP + H2O + Oxidized thioredoxin  (cytosol)
   Genes: g.2243.peg.176

42. Uridine triphosphate:AMP phosphotransferase (UTPATPT)
   AMP + UTP <-> ADP + UDP  (cytosol)
   Genes: 553177.6.peg.298

43. 5-Nucleotidase (AMP) (NTD7), EC 3.1.3.5
   AMP + H2O -> Adenosine + phosphate  (cytosol)
   Genes: g.2243.peg.1161 or g.2243.peg.1005

44. Adenosine Kinase (ADNK1), EC 2.7.1.20, 2.7.1.74
   Adenosine + ATP -> ADP + AMP + H+  (cytosol)
   Genes: g.2243.peg.469

45. guanosine-3,5-bis(diphosphate) 3-diphosphatase (PPGPPDP), EC 3.1.7.2
   H2O + Guanosine 3,5-bis(diphosphate) -> GDP + Diphosphate  (cytosol)
   Genes: g.2243.peg.2043

46. Ribonucleoside-Diphosphate Reductase (ADP) (RNDR1), EC 1.17.4.1
   ADP + Reduced thioredoxin -> dADP + H2O + Oxidized thioredoxin  (cytosol)
   Genes: g.2243.peg.2121 or g.2243.peg.1022

47. Ribonucleoside-Diphosphate Reductase (GDP) (RNDR2), EC 1.17.4.1
   GDP + Reduced thioredoxin -> dGDP + H2O + Oxidized thioredoxin  (cytosol)
   Genes: g.2243.peg.2121 or g.2243.peg.1022

48. adenylate kinase (dGTP) (ADK9)
   AMP + dGTP <-> ADP + dGDP  (cytosol)
   Genes: 553177.6.peg.298

49. Deoxyguanylate Kinase (dGMP:ATP) (DGK1), EC 2.7.4.12, 2.7.4.13, 2.7.4.8
   ATP + dGMP <-> ADP + dGDP  (cytosol)
   Genes: g.2243.peg.2346 or g.2243.peg.2346

50. Nucleoside-Diphosphate Kinase (ATP:dGDP) (NDPK5), EC 2.7.4.6
   ATP + dGDP <-> ADP + dGTP  (cytosol)
   Genes: g.2243.peg.748

51. Nucleoside triphosphate tripolyhydrolase (NTPTP1), EC 3.1.5.1
   dGTP + H2O -> Deoxyguanosine + triphosphate(5-)  (cytosol)
   Genes: g.2243.peg.1341 or g.2243.peg.353

52. ATP:Deoxyguanosine 5-Phosphotransferase (r0456)
   ATP + Deoxyguanosine -> ADP + dGMP + H+  (cytosol)
   Genes: ((g.2243.peg.1069 or g.2243.peg.768) and (g.2243.peg.768 or g.2243.peg.1069)) or (g.2243.peg.1069 or g.2243.peg.768)

53. 5-Nucleotidase (dGMP) (NTD8), EC 3.1.3.5, 3.1.3.89
   dGMP + H2O -> Deoxyguanosine + phosphate  (cytosol)
   Genes: g.2243.peg.1005 or g.2243.peg.1161

54. adenylate kinase (Inorganic triphosphate) (ADK2), EC 2.7.4.3
   AMP + triphosphate(5-) <-> ADP + Diphosphate  (cytosol)
   Genes: g.2243.peg.1437

55. Ribonucleoside-Diphosphate Reductase (UDP) (RNDR4), EC 1.17.4.1
   Reduced thioredoxin + UDP -> dUDP + H2O + Oxidized thioredoxin  (cytosol)
   Genes: g.2243.peg.2121 or g.2243.peg.1022

56. ribonucleoside-triphosphate reductase (ATP) (RNTR1), EC 1.17.4.2
   ATP + Reduced thioredoxin -> dATP + H2O + Oxidized thioredoxin  (cytosol)
   Genes: g.2243.peg.176

57. ribonucleoside-triphosphate reductase (GTP) (RNTR2), EC 1.17.4.2
   GTP + Reduced thioredoxin -> dGTP + H2O + Oxidized thioredoxin  (cytosol)
   Genes: g.2243.peg.176

58. Sulfate Adenylyltransferase (SADT), EC 2.7.7.4
   ATP + H+ + sulfate -> 5-adenylyl sulfate(2-) + Diphosphate  (cytosol)
   Genes: g.2243.peg.1196 or g.2243.peg.998

59. Thymidine Kinase (ATP:Thymidine) (TMDK1), EC 2.7.1.145, 2.7.1.21
   ATP + Thymidine -> ADP + dTMP + H+  (cytosol)
   Genes: g.2243.peg.970

60. UMP Kinase (UMPK), EC 2.7.4.14, 2.7.4.22, 2.7.4.4
   ATP + UMP <-> ADP + UDP  (cytosol)
   Genes: 553177.6.peg.794

61. ITPcytidine 5-phosphotransferase (CYTDK3)
   Cytidine + ITP(3-) -> CMP + H+ + IDP(3-)  (cytosol)
   Genes: g.2243.peg.675

62. Nucleoside-Diphosphate Kinase (ATP:IDP) (NDPK9), EC 2.7.4.6
   ATP + IDP(3-) <-> ADP + ITP(3-)  (cytosol)
   Genes: g.2243.peg.748

63. Deoxyadenosine Kinase (DADNK), EC 2.7.1.145, 2.7.1.74, 2.7.1.76
   ATP + 2-deoxyadenosine -> ADP + dAMP(2-) + H+  (cytosol)
   Genes: (g.2243.peg.1069 or g.2243.peg.768) and (g.2243.peg.1069 or g.2243.peg.768)

64. 5-Nucleotidase (dAMP) (NTD6), EC 3.1.3.5, 3.1.3.89
   dAMP(2-) + H2O -> 2-deoxyadenosine + phosphate  (cytosol)
   Genes: g.2243.peg.1161 or g.2243.peg.1005